717960.3 (emmamglass/Bacterial_Pathogens_GENRE_Database): Pantothenate and CoA biosynthesis
Organism: Faecalitalea cylindroides T2-87
11 reactions and 10 genes.
The model file names no subsystems; reactions are grouped by the subsystem or pathway that their identifiers have in BiGG, VMH, KEGG or MetaCyc, so a group may be only a fragment of its pathway.
The model names genes by KEGG entries, such as euc:EC1_07990. These are probably homologs, not this organism's own genes.

reaction | equation | compartment | EC | gene rule | PMID
rxn02128_c: ATP:pantothenate 4'-phosphotransferase | Pantetheine + ATP <-> Phosphopantetheine + ADP + H+ | cytosol | 2.7.1.33, 2.7.1.34 | euc:EC1_07990 | -
rxn12510_c: ATP:pantothenate 4'-phosphotransferase | ATP + PAN <-> 4-phosphopantothenate + ADP + H+ | cytosol | 2.7.1.33 | euc:EC1_07990 | -
rxn09177_c: (R)-4'-Phosphopantothenate:L-Cysteine Ligase | 4-phosphopantothenate + CTP + L-Cysteine -> PPi + CMP + 2 H+ + (R)-4'-Phosphopantothenoyl-L-cysteine | cytosol | 6.3.2.5 | euc:EC1_07980 | -
rxn03047_c: ATP:pantothenate 4'-phosphotransferase | N-Pantothenoylcysteine + ATP <-> (R)-4'-Phosphopantothenoyl-L-cysteine + ADP + H+ | cytosol | 2.7.1.33 | euc:EC1_07990 | -
rxn02341_c: N-[(R)-4'-Phosphopantothenoyl]-L-cysteine carboxy-lyase | (R)-4'-Phosphopantothenoyl-L-cysteine + H+ -> CO2 + Phosphopantetheine | cytosol | 4.1.1.36 | euc:EC1_07980 | -
rxn33164_c: Acetolactate Synthase | 2 Pyruvate + H+ -> CO2 + ALCTT | cytosol | 2.2.1.6 | fro:AALO17_23770 or euc:EC1_15120 | -
rxn33637_c: 2,3-Dihydroxy-3-Methylbutanoate:Nadp+ Oxidoreductase (Isomerizing) | ALCTT + NADPH + H+ <-> NADP + 2,3-Dihydroxy-isovalerate | cytosol | 1.1.1.86 | euc:EC1_15110 | -
rxn32553_c: 2,3-Dihydroxy-3-methylbutanoate hydro-lyase | 2,3-Dihydroxy-isovalerate -> H2O + 3-Methyl-2-oxobutanoate | cytosol | 4.2.1.9 | euc:EC1_15100 | -
rxn30578_c: 3-CH3-2-OXOBUTANOATE-OH-CH3-XFER-RXN | 5-10-Methylenetetrahydrofolate + H2O + 3-Methyl-2-oxobutanoate <-> 2-Dehydropantoate + Tetrahydrofolate | cytosol | 2.1.2.11 | euc:EC1_20070 | -
rxn33067_c: Dephospho-Coa Kinase | Dephospho-CoA + ATP -> ADP + CoA + H+ | cytosol | 2.7.1.24 | euc:EC1_00340 or jte:ASJ30_08405 | -
rxn06023_c: CoA:apo-[acyl-carrier-protein] pantetheinephosphotransferase | apo-ACP + CoA <-> Adenosine 3-5-bisphosphate + ACP | cytosol | 2.7.8.-, 2.7.8.7 | euc:EC1_01240 | -

Genes: euc:EC1_20070, euc:EC1_15100, euc:EC1_07990, euc:EC1_15110, euc:EC1_07980, fro:AALO17_23770, euc:EC1_15120, euc:EC1_00340, jte:ASJ30_08405, euc:EC1_01240